Steroid degradation - Mycobacterium sp. djl-10
KEGG pathway myj00984
Organism: Mycobacterium sp. djl-10 (Prokaryotes > Bacteria > Actinomycetota > Mycobacterium)
Derived from the reference map by orthology, which does not show that the pathway is active here.
Only part of this genome's gene assignments is listed here.
Class: Metabolism > Xenobiotics biodegradation and metabolism

Reactions
Cholesterol => Cholest-4-en-3-one. Cholesterol + Oxygen <=> Cholest-4-en-3-one + Hydrogen peroxide (R01459, EC 1.1.3.6). Catalysed by cholesterol oxidase: BCA37_08475.
3-[(3aS,4S,5R,7aS)-5-Hydroxy-7a-methyl-1-oxooctahydro-1H-inden-4-yl]-3-oxopropanoyl-CoA => Acetyl-CoA + (3aS,4S,5R,7aS)-5-Hydroxy-7a-methyl-1-oxooctahydro-1H-indene-4-carboxyl-CoA. 3-[(3aS,4S,5R,7aS)-5-Hydroxy-7a-methyl-1-oxooctahydro-1H-inden-4-yl]-3-oxopropanoyl-CoA + CoA <=> (3aS,4S,5R,7aS)-5-Hydroxy-7a-methyl-1-oxooctahydro-1H-indene-4-carboxyl-CoA + Acetyl-CoA (R13479, EC 2.3.1.16). Catalysed by acetyl-CoA acyltransferase: BCA37_02875, BCA37_13805.
9-Carboxy-6-methyl-3,7-dioxononanoyl-CoA => Acetyl-CoA + 7-Carboxy-4-methyl-5-oxoheptanoyl-CoA. 9-Carboxy-6-methyl-3,7-dioxononanoyl-CoA + CoA <=> 7-Carboxy-4-methyl-5-oxoheptanoyl-CoA + Acetyl-CoA (R13483, EC 2.3.1.16). Catalysed by acetyl-CoA acyltransferase: BCA37_02875, BCA37_13805.
3,24-Dioxocholest-4-en-26-oyl-CoA => Propanoyl-CoA + 3-Oxochol-4-en-24-oyl-CoA. 3,24-Dioxocholest-4-en-26-oyl-CoA + CoA <=> 3-Oxochol-4-en-24-oyl-CoA + Propanoyl-CoA (R13467, EC 2.3.1.16). Catalysed by acetyl-CoA acyltransferase: BCA37_02875, BCA37_13805.
3-Oxochol-4-en-24-oyl-CoA => 3-Oxochol-4,22-dien-24-oyl-CoA. 3-Oxochol-4-en-24-oyl-CoA + Acceptor <=> 3-Oxochol-4,22-dien-24-oyl-CoA + Reduced acceptor (R13468, EC 1.3.99.-). Catalysed by 3-oxochol-4-en-24-oyl-CoA dehydrogenase: BCA37_02600.
3,22-Dioxochol-4-en-24-oyl-CoA => Acetyl-CoA + 3-Oxopregnene-20-carboxyl-CoA. 3,22-Dioxochol-4-en-24-oyl-CoA + CoA <=> 3-Oxopregnene-20-carboxyl-CoA + Acetyl-CoA (R13471, EC 2.3.1.16). Catalysed by acetyl-CoA acyltransferase: BCA37_02875, BCA37_13805.
17-Hydroxy-3-oxo-4-pregnene-20-carboxyl-CoA => Propanoyl-CoA + Androstenedione. 17-Hydroxy-3-oxo-4-pregnene-20-carboxyl-CoA <=> Androstenedione + Propanoyl-CoA (R13474, EC 4.1.3.-). Catalysed by 17-hydroxy-3-oxo-4-pregnene-20-carboxyl-CoA lyase: BCA37_02905.
